Vitamin B2 metabolism in Staphylococcus aureus HI111
Subsystem of AGORA2 Staphylococcus aureus HI111, a genome-scale metabolic model of Staphylococcus aureus HI111, version 2.01. It holds 14 reactions and 13 genes.

1. 3,4-Dihydroxy-2-butanone-4-phosphate synthase (DB4PS), EC 4.1.99.12
   D-ribulose 5-phosphate(2-) => 3,4-dihydroxy-2-butanone 4-phosphate + Formate + H+  (cytosol)
   Genes: 1157002.3.1473_6.peg

2. riboflavin synthase (RBFSa), EC 2.5.1.9
   4-(1-D-Ribitylamino)-5-aminouracil + 3,4-dihydroxy-2-butanone 4-phosphate => 6,7-Dimethyl-8-(1-D-ribityl)lumazine + 2 H2O + phosphate  (cytosol)
   Genes: 1157002.3.1472_8.peg

3. riboflavin synthase (RBFSb), EC 2.5.1.9
   2 6,7-Dimethyl-8-(1-D-ribityl)lumazine => 4-(1-D-Ribitylamino)-5-aminouracil + Riboflavin  (cytosol)
   Genes: 1157002.3.1474_10.peg

4. Riboflavin Kinase (RBFK), EC 2.7.1.26
   ATP + Riboflavin => ADP + FMN + H+  (cytosol)
   Genes: 1157002.3.912_19_17.peg

5. FMN Adenylyltransferase (FMNAT), EC 2.7.7.2
   ATP + FMN + H+ => FAD + Diphosphate  (cytosol)
   Genes: 1157002.3.912_19_17.peg

6. FMN reductase (FMNRx), EC 1.5.1.29
   FMN + H+ + NADH => Reduced FMN + NAD+  (cytosol)
   Genes: SW9_RS04400

7. diaminohydroxyphosphoribosylaminopryrimidine deaminase (25drapp) (DHPPDA2), EC 3.5.4.26
   2,5-Diamino-6-(ribosylamino)-4-(3H)-pyrimidinone 5-phosphate + H2O + H+ => 5-Amino-6-(5-phosphoribosylamino)uracil + Ammonium  (cytosol)
   Genes: 1157002.3.1475_2_5.peg

8. 5-amino-6-(5-phosphoribosylamino)uracil reductase (APRAUR), EC 1.1.1.193
   5-Amino-6-(5-phosphoribosylamino)uracil + H+ + NADPH => 5-Amino-6-(5-phosphoribitylamino)uracil + NADP+  (cytosol)
   Genes: 1157002.3.1475_2_5.peg

9. pyrimidine phosphatase (PMDPHT), EC 3.1.3.-
   5-Amino-6-(5-phosphoribitylamino)uracil + H2O => 4-(1-D-Ribitylamino)-5-aminouracil + phosphate  (cytosol)
   Genes: 1157002.3.611.peg

10. Ferroxidase (FERO), EC 1.16.3.1
   4 Fe2+ + 4 H+ + O2 => 4 Fe3+ + 2 H2O  (cytosol)
   Genes: SW9_RS13320

11. GTP cyclohydrolase II (GTPCII), EC 3.5.4.25
   GTP + 3 H2O => 2,5-Diamino-6-hydroxy-4-(5-phosphoribosylamino)-pyrimidine + Formate + 2 H+ + Diphosphate  (cytosol)
   Genes: 1157002.3.1473_6.peg

12. diaminohydroxyphosphoribosylaminopyrimidine deaminase (DHPPDA), EC 3.5.4.26
   2,5-Diamino-6-hydroxy-4-(5-phosphoribosylamino)-pyrimidine + H2O + H+ => 5-Amino-6-(5-phosphoribosylamino)uracil + Ammonium  (cytosol)
   Genes: SW9_RS11390 and SW9_RS11390

13. GTP diphosphokinase (GTPDPK), EC 2.7.6.5
   ATP + GTP => AMP + Guanosine 3-diphosphate 5-triphosphate + H+  (cytosol)
   Genes: SW9_RS10765 or (SW9_RS15145 or SW9_RS07340)

14. 5-Nucleotidase (dTMP) (NTD5_a), EC 3.1.3.35, 3.1.3.5, 3.1.3.89
   H2O + NMN => phosphate + N-Ribosylnicotinamide  (cytosol)
   Genes: SW9_RS16300

Genes: 1157002.3.1475_2_5.peg, 1157002.3.1473_6.peg, SW9_RS11390, SW9_RS13320, 1157002.3.912_19_17.peg, SW9_RS04400, SW9_RS10765, SW9_RS15145, SW9_RS07340, SW9_RS16300, 1157002.3.611.peg, 1157002.3.1472_8.peg, 1157002.3.1474_10.peg